One subsystem of Path2Models BMID000000140292, a genome-scale metabolic model of Monodelphis domestica: 21 reactions and 30 genes.
The model assigns no subsystems; reactions are grouped by the KEGG pathway of their KEGG reaction, so a group may be only a fragment of its pathway. Arrows are two-way because the pipeline did not curate directions.

reaction | equation | compartment | EC | gene rule | PMID
D-fructose-1,6-bisphosphate D-glyceraldehyde-3-phosphate-lyase (glycerone-phosphate-forming) | D-fructofuranose 1,6-bisphosphate(4-) ⇌ D-glyceraldehyde 3-phosphate + glycerone phosphate | intracellular | 4.1.2.13 | ALDOA or ALDOB or LOC100017820 or ALDOC | -
D-glyceraldehyde-3-phosphate aldose-ketose-isomerase | glycerone phosphate ⇌ D-glyceraldehyde 3-phosphate | intracellular | 5.3.1.1 | TPI1 | -
D-Fructose 1-phosphate D-glyceraldehyde-3-phosphate-lyase | D-glyceraldehyde + glycerone phosphate ⇌ D-fructofuranose 1-phosphate(2-) | intracellular | 4.1.2.13 | ALDOA or ALDOB or LOC100017820 or ALDOC | -
ATP:D-fructose 1-phosphotransferase | H(+) + ADP + D-fructofuranose 1-phosphate(2-) ⇌ beta-D-fructofuranose + ATP | intracellular | 2.7.1.3 | KHK | -
D-Glucitol:NAD+ 2-oxidoreductase | H(+) + NADH(2-) + beta-D-fructofuranose ⇌ D-glucitol + NAD(+) | intracellular | 1.1.1.12, 1.1.1.14, 1.1.1.15, 1.1.1.9 | SORD | -
D-Glucitol:NADP+ 1-oxidoreductase | H(+) + NADPH + alpha-D-glucose ⇌ D-glucitol + NADP(+) | intracellular | 1.1.1.21 | AKR1B1 | -
GDP-L-fucose:NADP+ 4-oxidoreductase (3,5-epimerizing) | H(+) + GDP-4-dehydro-6-deoxy-alpha-D-mannose(2-) + NADPH ⇌ GDP-beta-L-fucose(2-) + NADP(+) | intracellular | 1.1.1.271 | GFUS | -
GTP:beta-L-fucose-1-phosphate guanylyltransferase | H(+) + beta-L-fucose 1-phosphate(2-) + GTP ⇌ diphosphate(3-) + GDP-beta-L-fucose(2-) | intracellular | 2.7.7.30 | FPGT | -
GTP:alpha-D-mannose-1-phosphate guanylyltransferase | H(+) + GTP + alpha-D-mannose 1-phosphate(2-) ⇌ diphosphate(3-) + GDP-alpha-D-mannose | intracellular | 2.7.7.13 | GMPPA or GMPPB | -
GDP-mannose 4,6-hydro-lyase (GDP-4-dehydro-6-deoxy-D-mannose-forming) | H2O + GDP-4-dehydro-6-deoxy-alpha-D-mannose(2-) ⇌ GDP-alpha-D-mannose | intracellular | 4.2.1.47 | GMDS | -
GDP:D-mannose-1-phosphate guanylyltransferase | H(+) + GDP-alpha-D-mannose + phosphate ⇌ H(+) + GDP(2-) + alpha-D-mannose 1-phosphate(2-) | intracellular | 2.7.7.22 | GMPPA or GMPPB | -
D-mannose 6-phosphate 1,6-phosphomutase | alpha-D-mannose 1-phosphate(2-) ⇌ D-mannopyranose 6-phosphate(2-) | intracellular | 5.4.2.8 | PMM2 or PMM1 | -
ATP:D-mannose 6-phosphotransferase | H(+) + D-mannopyranose 6-phosphate(2-) + ADP ⇌ D-mannopyranose + ATP | intracellular | 2.7.1.1, 2.7.1.7 | LOC100015984 or HK1 or HK3 or HK2 | -
Protein-N(pai)-phosphohistidine:sugar N(pai)-phosphotransferase | 2 H(+) + D-mannopyranose 6-phosphate(2-) + Protein histidine ⇌ D-mannopyranose + Protein N(pi)-phospho-L-histidine | intracellular | 2.7.1.69 | LOC100015984 or HK1 or HK3 or HK2 | -
Protein-N(pai)-phosphohistidine:sugar N(pai)-phosphotransferase | 2 H(+) + Protein histidine + D-fructofuranose 1-phosphate(2-) ⇌ beta-D-fructofuranose + Protein N(pi)-phospho-L-histidine | intracellular | 2.7.1.69 | KHK | -
D-Fructose 2-phosphate phosphatase | H2O + beta-D-fructofuranose 2-phosphate(2-) ⇌ beta-D-fructofuranose + phosphate | intracellular | 3.1.3.- | MTMR6 | -
ATP:D-fructose 6-phosphotransferase | H(+) + ADP + beta-D-fructofuranose 6-phosphate(2-) ⇌ beta-D-fructofuranose + ATP | intracellular | 2.7.1.1, 2.7.1.4 | LOC100015984 or HK1 or HK3 or HK2 | -
D-mannose-6-phosphate aldose-ketose-isomerase | beta-D-fructofuranose 6-phosphate(2-) ⇌ D-mannopyranose 6-phosphate(2-) | intracellular | 5.3.1.8 | MPI | -
ATP:D-fructose-6-phosphate 1-phosphotransferase | H(+) + D-fructofuranose 1,6-bisphosphate(4-) + ADP ⇌ ATP + beta-D-fructofuranose 6-phosphate(2-) | intracellular | 2.7.1.11 | PFKP or PFKL or FBP2 or FBP1 | -
D-Fructose-1,6-bisphosphate 1-phosphohydrolase | H2O + D-fructofuranose 1,6-bisphosphate(4-) ⇌ beta-D-fructofuranose 6-phosphate(2-) + phosphate | intracellular | 3.1.3.11 | FBP2 or FBP1 or PFKP or PFKL | -
beta-D-fructose-2,6-bisphosphate 2-phosphohydrolase | H2O + beta-D-fructofuranose 2,6-bisphosphate(4-) ⇌ beta-D-fructofuranose 6-phosphate(2-) + phosphate | intracellular | 3.1.3.25, 3.1.3.46 | PFKFB3 or PFKFB1 or TIGAR or PFKFB2 or PFKFB4 | -

Genes: ALDOA, ALDOB, LOC100017820, ALDOC, TPI1, PFKP, PFKL, FBP2, FBP1, AKR1B1, SORD, KHK, MTMR6, LOC100015984, HK1, HK3, HK2, PFKFB3, PFKFB1, TIGAR, PFKFB2, PFKFB4, MPI, PMM2, PMM1, FPGT, GFUS, GMDS, GMPPA, GMPPB

Subsystem: Fructose and mannose metabolism